D-Glutamine and D-glutamate metabolism in an organism or community that the file does not name
Subsystem of bin18.mdl (vicru93/Community-scale-metabolic-modelling-in-AD), a genome-scale metabolic model of an organism or community that the file does not name. It holds 3 reactions and 6 genes.
The model file names no subsystems; reactions are grouped by the subsystem or pathway that their identifiers have in BiGG, VMH, KEGG or MetaCyc, so a group may be only a fragment of its pathway.

1. UDP-N-acetylmuramate:L-alanine ligase (ADP-forming), EC 6.3.2.8
   ATP + L-Alanine + UDP-MurNAc => ADP + Phosphate + H+ + UDP-N-acetylmuramoyl-L-alanine  (cytosol)
   Genes: bin18_SPAdes_re-assembly_contigs.fa_assembly.RAST.CDS.413_mRNA and bin18_SPAdes_re-assembly_contigs.fa_assembly.RAST.CDS.413

2. UDP-N-acetylmuramoyl-L-alanine:D-glutamate ligase(ADP-forming), EC 6.3.2.9
   ATP + D-Glutamate + UDP-N-acetylmuramoyl-L-alanine => ADP + Phosphate + H+ + UDP-N-acetylmuramoyl-L-alanyl-D-glutamate  (cytosol)
   Genes: bin18_SPAdes_re-assembly_contigs.fa_assembly.RAST.CDS.94_mRNA and bin18_SPAdes_re-assembly_contigs.fa_assembly.RAST.CDS.94

3. glutamate racemase, EC 5.1.1.3
   L-Glutamate <=> D-Glutamate  (cytosol)
   Genes: bin18_SPAdes_re-assembly_contigs.fa_assembly.RAST.CDS.1040 and bin18_SPAdes_re-assembly_contigs.fa_assembly.RAST.CDS.1040_mRNA

Genes: bin18_SPAdes_re-assembly_contigs.fa_assembly.RAST.CDS.413_mRNA, bin18_SPAdes_re-assembly_contigs.fa_assembly.RAST.CDS.413, bin18_SPAdes_re-assembly_contigs.fa_assembly.RAST.CDS.94_mRNA, bin18_SPAdes_re-assembly_contigs.fa_assembly.RAST.CDS.94, bin18_SPAdes_re-assembly_contigs.fa_assembly.RAST.CDS.1040, bin18_SPAdes_re-assembly_contigs.fa_assembly.RAST.CDS.1040_mRNA